iCN718 strain model 470.2675: Glycerophospholipid metabolism
Organism: Acinetobacter baumannii strain 470.2675
24 reactions and 29 genes.

- Sn-Glycero-3-phosphocholine + H2O => Choline C5H14NO + Glycerol 3-phosphate + H+ in the cytosol. Glycerophosphodiester phosphodiesterase (Glycerophosphocholine) (EC 3.1.4.2, 3.1.4.46), encoded by ABAYE0604 or ABAYE0826.
- Glycerol 3-phosphate + NADP+ => Dihydroxyacetone phosphate + H+ + NADPH in the cytosol. Glycerol-3-phosphate dehydrogenase (NADP) (EC 1.1.1.94), encoded by ABAYE1223.
- Glycerol 3-phosphate + Menaquinone 8 <=> Dihydroxyacetone phosphate + Menaquinol 8 in the cytosol. Glycerol-3-phosphate dehydrogenase (menaquinone-8), encoded by ABAYE0817.
- Glycerol 3-phosphate + Menaquinone 7 C46H64O2 <=> Dihydroxyacetone phosphate + Menaquinol 7 C46H66O2 in the cytosol. Glycerol 3 phosphate dehydrogenase  menaquinone 7, encoded by ABAYE0817.
- Dihydroxyacetone phosphate + H+ + NADH => Glycerol 3-phosphate + NAD+ in the cytosol. Glycerol 3 phosphate dehydrogenase  NAD (EC 1.1.1.8, 1.1.1.94), encoded by ABAYE1223.
- Glycerol 3-phosphate + Ubiquinone-8 => Dihydroxyacetone phosphate + Ubiquinol-8 in the cytosol. Glycerol-3-phosphate dehydrogenase (ubiquinone-8), encoded by ABAYE0817.
- CDP-1,2-dihexadecanoylglycerol + Glycerol 3-phosphate <=> CMP C9H12N3O8P + H+ + Phosphatidylglycerophosphate (dihexadecanoyl, n-C16:0) in the cytosol. Phosphatidylglycerol synthase (n-C16:0) (EC 2.7.8.5), encoded by ABAYE3463.
- CDP-1,2-dihexadecanoylglycerol + L-Serine <=> CMP C9H12N3O8P + H+ + Phosphatidylserine (dihexadecanoyl, n-C16:0) in the cytosol. Phosphatidylserine syntase (n-C16:0) (EC 2.7.8.8), encoded by ABAYE0470.
- CDP-1,2-dihexadecanoylglycerol + Phosphatidylglycerol (dihexadecanoyl, n-C16:0) <=> Cardiolipin (tetrahexadecanoyl, n-C16:0) + CMP C9H12N3O8P in the cytosol. CLS, no gene assigned.
- H+ + Phosphatidylserine (dihexadecanoyl, n-C16:0) => CO2 + Phosphatidylethanolamine (dihexadecanoyl, n-C16:0) in the cytosol. Phosphatidylserine decarboxylase (n-C16:0) (EC 4.1.1.65), encoded by ABAYE0104.
- Phosphatidylethanolamine (dihexadecanoyl, n-C16:0) <=> 2-Acyl-sn-glycero-3-phosphoethanolamine (n-C16:0) + 0.041 Beta hydroxy dodecanoic acid + 0.015 Decanoic acid + 0.048 Dodecanoic acid + 0.017 Heptadecanoic acid + 0.016 Heptadecenoic acid + 0.281 Hexadecanoic acid + 0.192 Hexadecenoic acid + 0.008 Octadecanoic acid + 0.375 Octadecenoic acid + 0.003 Pentadecanoic acid + 0.003 Tetradecanoic acid in the cytosol. PEPHL, encoded by ABAYE1646.
- 0.041 Beta hydroxy dodecanoic acid + 0.015 Decanoyl acyl carrier protein + 0.048 Dodecanoyl-ACP + Glycerol 3-phosphate + 0.017 Heptadecanoyl-ACP + 0.016 Heptadecenoyl-ACP + 0.281 Hexanoyl acyl carrier protein + 0.192 Hexadecenoyl-ACP + 0.008 Octanoyl acyl carrier protein + 0.375 Octadecenoyl-ACP + 0.003 Pentadecanoyl-ACP + 0.003 Tetradecanoyl-ACP <=> 0.958 Acyl carrier protein + 1-acyl-sn-glycerol 3-phosphate in the cytosol. G3POACTF, encoded by ABAYE0397.
- 1-acyl-sn-glycerol 3-phosphate + 0.041 Beta hydroxy dodecanoic acid + 0.015 Decanoyl acyl carrier protein + 0.048 Dodecanoyl-ACP + 0.017 Heptadecanoyl-ACP + 0.016 Heptadecenoyl-ACP + 0.281 Hexanoyl acyl carrier protein + 0.192 Hexadecenoyl-ACP + 0.008 Octanoyl acyl carrier protein + 0.375 Octadecenoyl-ACP + 0.003 Pentadecanoyl-ACP + 0.003 Tetradecanoyl-ACP <=> 0.958 Acyl carrier protein + 0.958 1,2-dihexadecanoyl-sn-glycerol 3-phosphate in the cytosol. AGLPACTF, encoded by ABAYE0497.
- CTP C9H12N3O14P3 + H+ + 1,2-dihexadecanoyl-sn-glycerol 3-phosphate <=> CDP-1,2-dihexadecanoylglycerol + Diphosphate in the cytosol. CDP-diacylglycerol synthetase (n-C16:0) (EC 2.7.7.41), encoded by ABAYE1580.
- Phosphatidylethanolamine (dihexadecanoyl, n-C16:0) <=> 1,2-Diacyl-sn-glycerol (dihexadecanoyl, n-C16:0) + Ethanolamine phosphate in the cytosol. PLCE, encoded by ABAYE1520 or ABAYE3825.
- 1,2-Diacyl-sn-glycerol (dihexadecanoyl, n-C16:0) + ATP C10H12N5O13P3 => ADP C10H12N5O10P2 + H+ + 1,2-dihexadecanoyl-sn-glycerol 3-phosphate in the cytosol. Diacylglycerol kinase (n-C16:0) (EC 2.7.1.107), encoded by ABAYE0824.
- Phosphatidylcholine(16:0/16:0) <=> 1,2-Diacyl-sn-glycerol (dihexadecanoyl, n-C16:0) + Choline phosphate in the cytosol. PLCC, encoded by ABAYE1520 or ABAYE3825.
- Phosphatidylglycerol (dihexadecanoyl, n-C16:0) <=> 1,2-Diacyl-sn-glycerol (dihexadecanoyl, n-C16:0) + Glycerol 3-phosphate in the cytosol. PLCG, encoded by ABAYE1520 or ABAYE3825.
- Acetyl-CoA + Glycerol 3-phosphate => 2-acyl-sn-glycerol 3-phosphate + CoA in the cytosol. ACTF, encoded by ABAYE0497 or ABAYE0625 or ABAYE1513 or ABAYE1675 or ABAYE1715 or ABAYE2153 or ABAYE2367 or ABAYE2457 or ABAYE2483 or ABAYE3572 or ABAYE3588 or ABAYE3697.
- Phosphatidylserine (dihexadecanoyl, n-C16:0) => 2-acyl-sn-glycero-3-phosphoserine + 0.041 Beta hydroxy dodecanoic acid + 0.015 Decanoic acid + 0.048 Dodecanoic acid + 0.017 Heptadecanoic acid + 0.016 Heptadecenoic acid + 0.281 Hexadecanoic acid + 0.192 Hexadecenoic acid + 0.008 Octadecanoic acid + 0.375 Octadecenoic acid + 0.003 Pentadecanoic acid + 0.003 Tetradecanoic acid in the cytosol. PSPHL, encoded by ABAYE1646.
- H2O + Phosphatidylglycerophosphate (dihexadecanoyl, n-C16:0) => Phosphatidylglycerol (dihexadecanoyl, n-C16:0) + Phosphate in the cytosol. Phosphatidylglycerol phosphate phosphatase (n-C16:0) (EC 3.1.3.27), encoded by ABAYE0749 or ABAYE3269.
- Sn-Glycero-3-phosphoethanolamine + H2O => Ethanolamine + Glycerol 3-phosphate + H+ in the cytosol. Glycerophosphodiester phosphodiesterase (Glycerophosphoethanolamine) (EC 3.1.4.2, 3.1.4.46), encoded by ABAYE0604 or ABAYE0826.
- Ethanolamine => Acetaldehyde + Ammonium in the cytosol. Ethanolamine ammonia-lyase (EC 4.3.1.7), encoded by ABAYE1457 and ABAYE1458.
- Phosphatidylcholine(16:0/16:0) => 2-acyl-sn-glycero-3-phosphatidylcholine + 0.041 Beta hydroxy dodecanoic acid + 0.015 Decanoic acid + 0.048 Dodecanoic acid + 0.017 Heptadecanoic acid + 0.016 Heptadecenoic acid + 0.281 Hexadecanoic acid + 0.192 Hexadecenoic acid + 0.008 Octadecanoic acid + 0.375 Octadecenoic acid + 0.003 Pentadecanoic acid + 0.003 Tetradecanoic acid in the cytosol. PCPHL, encoded by ABAYE1646.

Genes: ABAYE1223, ABAYE0817, ABAYE0824, ABAYE0604, ABAYE0826, ABAYE1580, ABAYE0470, ABAYE0104, ABAYE3463, ABAYE0749, ABAYE3269, ABAYE1457, ABAYE1458, ABAYE0497, ABAYE0625, ABAYE1513, ABAYE1675, ABAYE1715, ABAYE2153, ABAYE2367, ABAYE2457, ABAYE2483, ABAYE3572, ABAYE3588, ABAYE3697, ABAYE0397, ABAYE1646, ABAYE1520, ABAYE3825